Cardiolipin Biosynthesis CL(11:0/a-15:0/i-17:0/i-19:0) (SMP0186338)

Organism: Homo sapiens
Category: Metabolite Pathway / Metabolic

Description
Cardiolipin (CL) is an important component of the inner mitochondrial membrane where it constitutes about 20% of the total lipid composition. It is essential for the optimal function of numerous enzymes that are involved in mitochondrial energy metabolism (Wikipedia). Cardiolipin biosynthesis occurs mainly in the mitochondria, but there also exists an alternative synthesis route for CDP-diacylglycerol that takes place in the endoplasmic reticulum. This second route may supplement this pathway. All membrane-localized enzymes are coloured dark green in the image. First, dihydroxyacetone phosphate (or glycerone phosphate) from glycolysis is used by the cytosolic enzyme glycerol-3-phosphate dehydrogenase [NAD(+)] to synthesize sn-glycerol 3-phosphate. Second, the mitochondrial outer membrane enzyme glycerol-3-phosphate acyltransferase esterifies an acyl-group to the sn-1 position of sn-glycerol 3-phosphate to form 1-acyl-sn-glycerol 3-phosphate (lysophosphatidic acid or LPA). Third, the enzyme 1-acyl-sn-glycerol-3-phosphate acyltransferase converts LPA into phosphatidic acid (PA or 1,2-diacyl-sn-glycerol 3-phosphate) by esterifying an acyl-group to the sn-2 position of the glycerol backbone. PA is then transferred to the inner mitochondrial membrane to continue cardiolipin synthesis. Fourth, magnesium-dependent phosphatidate cytidylyltransferase catalyzes the conversion of PA into CDP-diacylglycerol. Fifth, CDP-diacylglycerol--glycerol-3-phosphate 3-phosphatidyltransferase synthesizes phosphatidylglycerophosphate (PGP). Sixth, phosphatidylglycerophosphatase and protein-tyrosine phosphatase dephosphorylates PGP to form phosphatidylglycerol (PG). Last, cardiolipin synthase catalyzes the synthesis of cardiolipin by transferring a phosphatidyl group from a second CDP-diacylglycerol to PG. It requires a divalent metal cation cofactor.

Reactions among these elements
1. Dihydroxyacetone phosphate + NADH => Glycerol 3-phosphate + NAD; enzyme: Glycerol-3-phosphate dehydrogenase [NAD(+)], cytoplasmic (GPD1)

Proteins
Glycerol-3-phosphate dehydrogenase [NAD(+)], cytoplasmic (GPD1, P21695); 1-Acyl-sn-glycerol-3-phosphate acyltransferase epsilon (AGPAT5, Q9NUQ2); Phosphatidate cytidylyltransferase 2 (CDS2, O95674); CDP-diacylglycerol--glycerol-3-phosphate 3-phosphatidyltransferase, mitochondrial (PGS1, Q32NB8); Phosphatidylglycerophosphatase and protein-tyrosine phosphatase 1 (PTPMT1, Q8WUK0); Cardiolipin synthase (CRLS1, Q9UJA2); Glycerol-3-phosphate acyltransferase

Genes in the diagram
GPAM

Metabolites
Anteisopentadecanoyl-CoA; CDP-DG(i-17:0/i-19:0); Coenzyme A; Cytidine monophosphate; Cytidine triphosphate; Dihydroxyacetone phosphate; Glycerol 3-phosphate; Hydrogen Ion; NAD; NADH; PG(16:0/16:0); Phosphate; Pyrophosphate; Undecanoyl-CoA; Water

References
PMID 16678169, PMID 21173190, PMID 22409430, PMID 18238778, PMID 24549054, PMID 7772607, PMID 14702039, PMID 17974005